Histidine metabolism in Escherichia coli P0305260 10
Subsystem of AGORA2 Escherichia coli P0305260 10, a genome-scale metabolic model of Escherichia coli P0305260 10, version 2.01. It holds 12 reactions and 9 genes.

- ATP + 5-Phospho-alpha-D-ribose 1-diphosphate => Diphosphate + 1-(5-Phosphoribosyl)-ATP in the cytosol. ATP phosphoribosyltransferase (EC 2.4.2.17), encoded by 1116084.3.2159_1.peg. MetaNetX MNXR68424.
- H2O + 1-(5-Phosphoribosyl)-ATP => H+ + Diphosphate + 1-(5-Phosphoribosyl)-AMP in the cytosol. phosphoribosyl-ATP pyrophosphatase (EC 3.6.1.31), encoded by 1116084.3.2166_5_4.peg. MetaNetX MNXR4426.
- H2O + 1-(5-Phosphoribosyl)-AMP => 1-(5-Phosphoribosyl)-5-[(5-phosphoribosylamino)methylideneamino]imidazole-4-carboxamide in the cytosol. phosphoribosyl-AMP cyclohydrolase (EC 3.5.4.19), encoded by 1116084.3.2166_5_4.peg. MetaNetX MNXR4424.
- 1-(5-Phosphoribosyl)-5-[(5-phosphoribosylamino)methylideneamino]imidazole-4-carboxamide <=> 5-[(5-phospho-1-deoxyribulos-1-ylamino)methylideneamino]-1-(5-phosphoribosyl)imidazole-4-carboxamide in the cytosol. 1-(5-phosphoribosyl)-5-[(5-phosphoribosylamino)methylideneamino)imidazole-4-carboxamide isomerase (EC 5.3.1.16), encoded by 1116084.3.2164_6.peg. MetaNetX MNXR4439.
- L-glutamine + 5-[(5-phospho-1-deoxyribulos-1-ylamino)methylideneamino]-1-(5-phosphoribosyl)imidazole-4-carboxamide => 5-Amino-1-(5-Phospho-D-ribosyl)imidazole-4-carboxamide + D-erythro-1-(Imidazol-4-yl)glycerol 3-phosphate + L-glutamate + H+ in the cytosol. Imidazole-glycerol-3-phosphate synthase (EC 2.4.2.-), encoded by 1116084.3.2163_7.peg. MetaNetX MNXR31741.
- D-erythro-1-(Imidazol-4-yl)glycerol 3-phosphate => H2O + 3-(Imidazol-4-yl)-2-oxopropyl phosphate in the cytosol. imidazoleglycerol-phosphate dehydratase (EC 4.2.1.19), encoded by 1116084.3.2162_11_8.peg. MetaNetX MNXR3090.
- 2-Oxoglutarate + L-Histidinol phosphate <=> L-glutamate + 3-(Imidazol-4-yl)-2-oxopropyl phosphate in the cytosol. Histidinol-phosphate aminotransferase (EC 2.6.1.9), encoded by 1116084.3.2161_9.peg. MetaNetX MNXR31722.
- H2O + L-Histidinol phosphate => L-Histidinol + phosphate in the cytosol. histidinol-phosphatase (EC 3.1.3.15), encoded by 1116084.3.2162_11_8.peg. MetaNetX MNXR2969.
- H2O + L-Histidinol + 2 NAD+ => 3 H+ + L-histidine + 2 NADH in the cytosol. histidinol dehydrogenase (EC 1.1.1.23), encoded by 1116084.3.2160_15.peg. MetaNetX MNXR2968.
- L-Histidinol + NAD+ <=> H+ + L-Histidinal + NADH in the cytosol. L-histidinol:NAD+ oxidoreductase, encoded by ECP030526010_RS11105. MetaNetX MNXR58251.
- H2O + L-Histidinal + NAD+ => 2 H+ + L-histidine + NADH in the cytosol. L-histidinal:NAD+ oxidoreductase, encoded by ECP030526010_RS11105. MetaNetX MNXR59227.
- H2O + Indole-3-acetamide => indole-3-acetate + Ammonium in the cytosol. iad[c] amidohydrolase (EC 3.5.1.4), encoded by ECP030526010_RS01185. MetaNetX MNXR81679.